Alanine, aspartate and glutamate metabolism in Cutibacterium acnes
Subsystem of 1747.94 (emmamglass/PATHGENN), a genome-scale metabolic model of Cutibacterium acnes. It holds 15 reactions and 22 genes.
The model file names no subsystems; reactions are grouped by the subsystem or pathway that their identifiers have in BiGG, VMH, KEGG or MetaCyc, so a group may be only a fragment of its pathway.
The model names genes by KEGG entries, such as pad:TIIST44_05005. These are probably homologs, not this organism's own genes.

- NADP + 4-Oxobutanoate + H2O <=> NADPH + Succinate + 2 H+ in the cytosol. Succinate-Semialdehyde Dehydrogenase (Nad(P)+) (EC 1.2.1.16, 1.2.1.79), encoded by pad:TIIST44_05005 or cacn:RN83_00795.
- H2O + NAD + 4-Oxobutanoate <=> NADH + Succinate + 2 H+ in the cytosol. Succinate-semialdehyde dehydrogenase (EC 1.2.1.16, 1.2.1.24), encoded by pad:TIIST44_05005 or cacn:RN83_00795.
- 1-Pyrroline-5-carboxylate + 2 H2O + NADP <=> NADPH + L-Glutamate + H+ in the cytosol. (S)-1-Pyrroline-5-Carboxylate:Nadp+ Oxidoreductase (EC 1.5.1.12), encoded by cacn:RN83_03625 or brn:D1F64_02990.
- 2 H2O + NAD + 1-Pyrroline-5-carboxylate <=> NADH + L-Glutamate + H+ in the cytosol. 1-Pyrroline-5-Carboxylate Dehydrogenase (EC 1.5.1.12), encoded by cacn:RN83_03625 or brn:D1F64_02990.
- L-Glutamine + D-fructose-6-phosphate <=> L-Glutamate + D-Glucosamine phosphate in the cytosol. Glucosamine--Fructose-6-Phosphate Aminotransferase (Isomerizing) (EC 2.6.1.16), encoded by pad:TIIST44_01785.
- H2O + NAD + L-Glutamate <=> NADH + NH3 + 2-Oxoglutarate + H+ in the cytosol. L-Glutamate:NAD+ oxidoreductase (deaminating) (EC 1.4.1.2, 1.4.1.3, 1.4.1.4), encoded by pad:TIIST44_07950.
- NADP + 2 L-Glutamate <=> NADPH + 2-Oxoglutarate + L-Glutamine + H+ in the cytosol. GOGAT (EC 1.4.1.13), encoded by pad:TIIST44_08965 or dori:FH5T_11755 or cacn:RN83_06040.
- H2O + NADP + L-Glutamate <=> NADPH + NH3 + 2-Oxoglutarate + H+ in the cytosol. Glutamate Dehydrogenase 2 (EC 1.4.1.3, 1.4.1.4), encoded by pad:TIIST44_08965 or dori:FH5T_11755 or pad:TIIST44_00570 or cacn:RN83_06040.
- H2O + L-Glutamine => NH3 + L-Glutamate in the cytosol. GLUN (EC 3.5.1.2, 3.5.1.38, 6.3.5.4), encoded by pad:TIIST44_09640 or cacn:RN83_05360 or haxi:HAALTHF_04080n.
- ATP + NH3 + L-Glutamate => ADP + Phosphate + L-Glutamine + H+ in the cytosol. Glutamate-Ammonia Ligase (EC 6.3.1.2), encoded by pad:TIIST44_11125 or pad:TIIST44_11160.
- L-Asparagine + H2O => NH3 + L-Aspartate in the cytosol. ASNN (EC 3.5.1.1, 3.5.1.38), encoded by pad:TIIST44_06550 or oan:Oant_0630.
- ATP + L-Aspartate + Citrulline => PPi + AMP + 2 H+ + L-Argininosuccinate in the cytosol. ARGSS (EC 6.3.4.5), encoded by pad:TIIST44_03825.
- L-Argininosuccinate <=> L-Arginine + Fumarate in the cytosol. 2-(Nomega-L-arginino)succinate arginine-lyase (fumarate-forming) (EC 4.3.2.1), encoded by bpsm:BBQ_1439 or pad:TIIST44_07815.
- L-Aspartate <=> NH3 + Fumarate in the cytosol. L-Aspartate ammonia-lyase (EC 3.5.1.38, 4.3.1.1), encoded by pac:PPA0094.
- H2O + NAD + L-Alanine <=> NADH + NH3 + Pyruvate + H+ in the cytosol. L-Alanine:NAD+ oxidoreductase (deaminating) (EC 1.4.1.1), encoded by pad:TIIST44_04145.